Lactobacillus brevis AG48 (Tjmoutinho/Lactobacillus): Riboflavin metabolism
Organism: Levilactobacillus brevis AG48
8 reactions and 6 genes.
The model file names no subsystems; reactions are grouped by the subsystem or pathway that their identifiers have in BiGG, VMH, KEGG or MetaCyc, so a group may be only a fragment of its pathway.

reaction | equation | compartment | EC | gene rule | PMID
rxn05040_c: D-ribulose 5-phosphate formate-lyase (L-3,4-dihydroxybutan-2-one 4-phosphate-forming) | D-Ribulose5-phosphate → Formate + H+ + 3-4-dihydroxy-2-butanone4-phosphate | cytosol | 4.1.99.12 | 1384064_._3_._peg_._1877 and 1384064_._3_._peg_._1877 | -
rxn03080_c: 5-amino-6-(D-ribitylamino)uracil butanedionetransferase | 4--1-D-Ribitylamino-5-aminouracil + 3-4-dihydroxy-2-butanone4-phosphate ⇌ 2 H2O + Phosphate + H+ + 6-7-Dimethyl-8--1-D-ribityllumazine | cytosol | 2.5.1.78 | 1384064_._3_._peg_._1878 | -
rxn00048_c: 6,7-Dimethyl-8-(1-D-ribityl)lumazine:6,7-dimethyl-8-(1-D-ribityl)lumazine 2,3-butanediyltransferase | H+ + 2 6-7-Dimethyl-8--1-D-ribityllumazine → Riboflavin + 4--1-D-Ribitylamino-5-aminouracil | cytosol | 2.5.1.9 | 1384064_._3_._peg_._1876 | -
rxn00392_c: ATP:riboflavin 5'-phosphotransferase | ATP + Riboflavin ⇌ ADP + FMN + H+ | cytosol | 2.7.1.26 | 1384064_._3_._peg_._2176 and 1384064_._3_._peg_._2176 | -
rxn00122_c: ATP:FMN adenylyltransferase | ATP + FMN → PPi + FAD | cytosol | 2.7.7.2 | 1384064_._3_._peg_._2176 and 1384064_._3_._peg_._2176 | -
rxn00300_c: GTP 7,8-8,9-dihydrolase (diphosphate-forming) | 3 H2O + GTP → PPi + Formate + 3 H+ + 2,5-Diamino-6-(5'-phosphoribosylamino)-4-pyrimidineone | cytosol | 3.5.4.25 | 1384064_._3_._peg_._1877 | -
rxn02475_c: 2,5-Diamino-6-hydroxy-4-(5-phosphoribosylamino)-pyrimidine 2-aminohydrolase | H2O + H+ + 2,5-Diamino-6-(5'-phosphoribosylamino)-4-pyrimidineone → NH3 + 5-Amino-6--5-phosphoribosylaminouracil | cytosol | 3.5.4.26 | (1384064_._3_._peg_._1875 and 1384064_._3_._peg_._1875) or 1384064_._3_._peg_._344 | -
rxn02474_c: 5-amino-6-(5-phosphoribitylamino)uracil:NADP+ 1'-oxidoreductase | NADP + 5-Amino-6--5-phosphoribitylaminouracil ⇌ NADPH + H+ + 5-Amino-6--5-phosphoribosylaminouracil | cytosol | 1.1.1.193 | 1384064_._3_._peg_._1875 or 1384064_._3_._peg_._1875 | -